quercetin glycoside biosynthesis (Arabidopsis) in an organism or community that the file does not name
Subsystem of Prokaryote_Universal (emmamglass/reconstructor), a genome-scale metabolic model of an organism or community that the file does not name. It holds 21 reactions.
The model file names no subsystems; reactions are grouped by the subsystem or pathway that their identifiers have in BiGG, VMH, KEGG or MetaCyc, so a group may be only a fragment of its pathway.

- UDP-glucose + Quercetin ⇌ UDP + Quercimeritrin in the cytosol. UDP-glucose:flavonol 7-O-beta-D-glucosyltransferase (EC 2.4.1.237), no gene assigned.
- H+ + Quercetin + UDP-GLUCOSE ⇌ UDP + Quercetin 7-O-glucoside in the cytosol. RXN-8264 (EC 2.4.1.237), no gene assigned.
- UDP-glucose + H+ + Quercetin ⇌ UDP + Quercetin 7-O-glucoside in the cytosol. 2.4.1.237-RXN, no gene assigned.
- H+ + Quercetin + UDP-GLUCOSE ⇌ UDP + Quercetin 7-O-glucoside in the cytosol. RXN-8264 (EC 2.4.1.237), no gene assigned.
- Quercetin + UDP-L-rhamnose ⇌ UDP + quercetin 3-O-rhamnoside in the cytosol. RXN-8267 (EC 2.4.1.-), no gene assigned.
- H+ + quercetin 3-O-rhamnoside + UDP-GLUCOSE ⇌ UDP + Quercetin 3-O-rhamnoside 7-O-glucoside in the cytosol. RXN-8268 (EC 2.4.1.-), no gene assigned.
- UDP-glucose + H+ + quercetin 3-O-rhamnoside ⇌ UDP + Quercetin 3-O-rhamnoside 7-O-glucoside in the cytosol. RXN-8268 (EC 2.4.1.-), no gene assigned.
- H+ + UDP-L-rhamnose + quercetin 3-O-rhamnoside ⇌ UDP + quercetin-3,7-O-dirhamnoside in the cytosol. Rxnqt-4162.C (EC 2.4.1.-), no gene assigned.
- Quercetin + UDP-GLUCOSE ⇌ UDP + 2-(3,4-dihydroxyphenyl)-3-(beta-D-glucopyranosyloxy)-5-hydroxy-4-oxo-4H-chromen-7-olate in the cytosol. RXN1F-462 (EC 2.4.1.91), no gene assigned.
- 2-(3,4-dihydroxyphenyl)-3-(beta-D-glucopyranosyloxy)-5-hydroxy-4-oxo-4H-chromen-7-olate + UDP-GLUCOSE → UDP + quercetin 3,5-O-diglucoside in the cytosol. RXN-8265 (EC 2.4.1.-), no gene assigned.
- UDP-glucose + 2-(3,4-dihydroxyphenyl)-3-(beta-D-glucopyranosyloxy)-5-hydroxy-4-oxo-4H-chromen-7-olate → UDP + quercetin 3,5-O-diglucoside in the cytosol. RXN-8265 (EC 2.4.1.-), no gene assigned.
- H+ + 2-(3,4-dihydroxyphenyl)-3-(beta-D-glucopyranosyloxy)-5-hydroxy-4-oxo-4H-chromen-7-olate + UDP-GLUCOSE ⇌ UDP + quercetin 3,7-O-diglucoside in the cytosol. RXN-8271 (EC 2.4.1.-), no gene assigned.
- UDP-glucose + H+ + 2-(3,4-dihydroxyphenyl)-3-(beta-D-glucopyranosyloxy)-5-hydroxy-4-oxo-4H-chromen-7-olate ⇌ UDP + quercetin 3,7-O-diglucoside in the cytosol. RXN-8271 (EC 2.4.1.-), no gene assigned.
- H+ + UDP-L-rhamnose + 2-(3,4-dihydroxyphenyl)-3-(beta-D-glucopyranosyloxy)-5-hydroxy-4-oxo-4H-chromen-7-olate ⇌ UDP + quercetin-3-O-glucoside-7-O-rhamnoside in the cytosol. Rxnqt-4161.C (EC 2.4.1.-), no gene assigned.
- UDP-glucose + Quercetin ⇌ UDP + 2-(3,4-dihydroxyphenyl)-3-(beta-D-glucopyranosyloxy)-5-hydroxy-4-oxo-4H-chromen-7-olate in the cytosol. FLAVONOL-3-O-GLUCOSYLTRANSFERASE-RXN (EC 2.4.1.91), no gene assigned.
- UDP-glucose + Quercetin ⇌ UDP + 2-(3,4-dihydroxyphenyl)-3-(beta-D-glucopyranosyloxy)-5-hydroxy-4-oxo-4H-chromen-7-olate in the cytosol. FLAVONOL-3-O-GLUCOSYLTRANSFERASE-RXN (EC 2.4.1.91), no gene assigned.
- Quercetin + UDP-GLUCOSE ⇌ UDP + 2-(3,4-dihydroxyphenyl)-3-(beta-D-glucopyranosyloxy)-5-hydroxy-4-oxo-4H-chromen-7-olate in the cytosol. RXN1F-462 (EC 2.4.1.91), no gene assigned.
- UDP-glucose + 2-(3,4-dihydroxyphenyl)-3-(beta-D-glucopyranosyloxy)-5-hydroxy-4-oxo-4H-chromen-7-olate ⇌ UDP + QUOSP in the cytosol. quercetin 3-glucoside 2"-glucosyltransferase, no gene assigned.
- H+ + UDP-L-rhamnose + QUOSP ⇌ UDP + quercetin 3-O-glucosyl-(1->2)-glucoside-7-O-rhamnoside in the cytosol. rxn46062_c, no gene assigned.
- UDP-glucose + 2-(3,4-dihydroxyphenyl)-3-(beta-D-glucopyranosyloxy)-5-hydroxy-4-oxo-4H-chromen-7-olate ⇌ UDP + quercetin-3-gentiobioside in the cytosol. quercetin-3-glucoside 1,6-glucosyltransferase, no gene assigned.
- H+ + UDP-L-rhamnose + quercetin-3-gentiobioside ⇌ UDP + quercetin 3-O-[glucopyranosyl(1->6)glucopyranoside]-7-O-rhamnopyranoside in the cytosol. rxn47746_c, no gene assigned.